Cardiolipin Biosynthesis CL(i-15:0/16:0/i-16:0/i-21:0) (PW321672)

Organism: Mus musculus
Category: Metabolic
Propagated by homology from PW237810

Description
Cardiolipin (CL) is an important component of the inner mitochondrial membrane where it constitutes about 20% of the total lipid composition. It is essential for the optimal function of numerous enzymes that are involved in mitochondrial energy metabolism (Wikipedia). Cardiolipin biosynthesis occurs mainly in the mitochondria, but there also exists an alternative synthesis route for CDP-diacylglycerol that takes place in the endoplasmic reticulum. This second route may supplement this pathway. All membrane-localized enzymes are coloured dark green in the image. First, dihydroxyacetone phosphate (or glycerone phosphate) from glycolysis is used by the cytosolic enzyme glycerol-3-phosphate dehydrogenase [NAD(+)] to synthesize sn-glycerol 3-phosphate. Second, the mitochondrial outer membrane enzyme glycerol-3-phosphate acyltransferase esterifies an acyl-group to the sn-1 position of sn-glycerol 3-phosphate to form 1-acyl-sn-glycerol 3-phosphate (lysophosphatidic acid or LPA). Third, the enzyme 1-acyl-sn-glycerol-3-phosphate acyltransferase converts LPA into phosphatidic acid (PA or 1,2-diacyl-sn-glycerol 3-phosphate) by esterifying an acyl-group to the sn-2 position of the glycerol backbone. PA is then transferred to the inner mitochondrial membrane to continue cardiolipin synthesis. Fourth, magnesium-dependent phosphatidate cytidylyltransferase catalyzes the conversion of PA into CDP-diacylglycerol. Fifth, CDP-diacylglycerol--glycerol-3-phosphate 3-phosphatidyltransferase synthesizes phosphatidylglycerophosphate (PGP). Sixth, phosphatidylglycerophosphatase and protein-tyrosine phosphatase dephosphorylates PGP to form phosphatidylglycerol (PG). Last, cardiolipin synthase catalyzes the synthesis of cardiolipin by transferring a phosphatidyl group from a second CDP-diacylglycerol to PG. It requires a divalent metal cation cofactor.

Proteins
Glycerol-3-phosphate dehydrogenase [NAD(+)], cytoplasmic (Gpd1, P13707); Glycerol-3-phosphate dehydrogenase [NAD(+)], cytoplasmic (Gpd1, Q5DTS5); 1-Acyl-sn-glycerol-3-phosphate acyltransferase epsilon (Agpat5, Q9D1E8); 1-acyl-sn-glycerol-3-phosphate acyltransferase epsilon (Agpat5, Q8CGN6); Phosphatidate cytidylyltransferase 2 (Cds2, Q99L43); Phosphatidate cytidylyltransferase 2 (Cds2, Q6NSU1); CDP-diacylglycerol--glycerol-3-phosphate 3-phosphatidyltransferase, mitochondrial (Pgs1, Q8BHF7); CDP-diacylglycerol--glycerol-3-phosphate 3-phosphatidyltransferase, mitochondrial (Pgs1, Q8R4R7); Phosphatidylglycerophosphatase and protein-tyrosine phosphatase 1 (Ptpmt1, Q66GT5); Phosphatidylglycerophosphatase and protein-tyrosine phosphatase 1 (Ptpmt1, Q9D622); Glycerol-3-phosphate acyltransferase; Cardiolipin synthase

Genes in the diagram
Gpam, Crls1

Metabolites
CDP-DG(i-16:0/i-21:0); Coenzyme A; Cytidine monophosphate; Cytidine triphosphate; Dihydroxyacetone phosphate; Glycerol 3-phosphate; Hydrogen Ion; Isopentadecanoyl-CoA; LysoPA(i-15:0/0:0); NAD; NADH; PA(i-15:0/16:0); PG(16:0/16:0); Phosphate; Pyrophosphate; Water

Reactions among these elements
1. Dihydroxyacetone phosphate + NADH => Glycerol 3-phosphate + NAD; enzyme: Glycerol-3-phosphate dehydrogenase [NAD(+)], cytoplasmic (Gpd1)
2. Isopentadecanoyl-CoA + Glycerol 3-phosphate => Coenzyme A + LysoPA(i-15:0/0:0); enzyme: Glycerol-3-phosphate acyltransferase